AGORA2 Escherichia coli O104 H4 str 2009EL 2071: Urea cycle
Organism: Escherichia coli O104 H4 str 2009EL 2071
9 reactions and 20 genes.

reaction | equation | compartment | EC | gene rule | PMID
ACGS: N-acetylglutamate synthase | Acetyl-CoA + L-glutamate -> N-acetyl-L-glutamate(2-) + CoA + H+ | cytosol | 2.3.1.1 | 1133853.3.1122_1.peg | -
ACODAr: Acetylornithine deacetylase, reversible | N(2)-acetyl-L-ornithine + H2O <-> Acetate + Ornithine | cytosol | 3.5.1.14, 3.5.1.16 | 1133853.3.1299_14.peg or 1133853.3.2329_10.peg or 1133853.3.2852_14.peg or 1133853.3.471_8.peg | -
GLYAMDTRc: Glycine Amidinotransferase, Cytosolic | L-arginine + Glycine <-> guanidinoacetic acid + Ornithine | cytosol | 2.1.4.1 | WP_000130189.1 or O3O_RS22670 or O3O_RS25505 or O3O_RS18270 or O3O_RS07335 | -
OCBT: ornithine carbamoyltransferase | Carbamoyl phosphate + Ornithine <-> L-citrulline + H+ + phosphate | cytosol | 2.1.3.3 | 1133853.3.4722_21.peg | -
ORNDC: Ornithine Decarboxylase | H+ + Ornithine -> CO2 + Putrescine | cytosol | 4.1.1.17 | (O3O_RS04720 or WP_000839766.1 or WP_001297242.1 or O3O_RS19310) or (WP_001120711.1 or O3O_RS05445) | -
SPMS: Spermidine Synthase | S-Adenosylmethioninamine + Putrescine -> 5-Methylthioadenosine + H+ + Spermidine | cytosol | 2.5.1.16 | O3O_RS22105 | -
AGPR: N-acetyl-g-glutamyl-phosphate reductase | 2-acetamido-5-oxopentanoate + NADP+ + phosphate <-> N-acetyl-L-gamma-glutamyl phosphate(3-) + H+ + NADPH | cytosol | 1.2.1.38 | 1133853.3.5083.peg | -
G5SADs: L-Glutamate 5-Semialdehyde Dehydratase (Spontaneous) | L-Glutamate 5-semialdehyde -> 1-Pyrroline-5-carboxylate + H2O + H+ | cytosol | - | - | -
r0156: L-Glutamine:Pyruvate Aminotransferase | L-glutamine + Pyruvate -> 2-oxoglutaramate + L-alanine | cytosol | 2.6.1.15 | WP_000069260.1 | -

Genes: 1133853.3.1122_1.peg, 1133853.3.1299_14.peg, 1133853.3.2329_10.peg, 1133853.3.2852_14.peg, 1133853.3.471_8.peg, 1133853.3.5083.peg, WP_000130189.1, O3O_RS22670, O3O_RS25505, O3O_RS18270, O3O_RS07335, 1133853.3.4722_21.peg, O3O_RS04720, WP_000839766.1, WP_001297242.1, O3O_RS19310, WP_001120711.1, O3O_RS05445, O3O_RS22105, WP_000069260.1